Cardiolipin Biosynthesis CL(14:0/22:5(7Z,10Z,13Z,16Z,19Z)/18:4(6Z,9Z,12Z,15Z)/20:3(11Z,14Z,17Z)) (SMP0661746)

Organism: Rattus norvegicus
Category: Metabolite Pathway / Metabolic

Summary
Cardiolipin (CL) is an important component of the inner mitochondrial membrane where it constitutes about 20% of the total lipid composition. It is essential for the optimal function of numerous enzymes that are involved in mitochondrial energy metabolism (Wikipedia). Cardiolipin biosynthesis occurs mainly in the mitochondria, but there also exists an alternative synthesis route for CDP-diacylglycerol that takes place in the endoplasmic reticulum. This second route may supplement this pathway. All membrane-localized enzymes are coloured dark green in the image. First, dihydroxyacetone phosphate (or glycerone phosphate) from glycolysis is used by the cytosolic enzyme glycerol-3-phosphate dehydrogenase [NAD(+)] to synthesize sn-glycerol 3-phosphate. Second, the mitochondrial outer membrane enzyme glycerol-3-phosphate acyltransferase esterifies an acyl-group to the sn-1 position of sn-glycerol 3-phosphate to form 1-acyl-sn-glycerol 3-phosphate (lysophosphatidic acid or LPA). Third, the enzyme 1-acyl-sn-glycerol-3-phosphate acyltransferase converts LPA into phosphatidic acid (PA or 1,2-diacyl-sn-glycerol 3-phosphate) by esterifying an acyl-group to the sn-2 position of the glycerol backbone. PA is then transferred to the inner mitochondrial membrane to continue cardiolipin synthesis. Fourth, magnesium-dependent phosphatidate cytidylyltransferase catalyzes the conversion of PA into CDP-diacylglycerol. Fifth, CDP-diacylglycerol--glycerol-3-phosphate 3-phosphatidyltransferase synthesizes phosphatidylglycerophosphate (PGP). Sixth, phosphatidylglycerophosphatase and protein-tyrosine phosphatase dephosphorylates PGP to form phosphatidylglycerol (PG). Last, cardiolipin synthase catalyzes the synthesis of cardiolipin by transferring a phosphatidyl group from a second CDP-diacylglycerol to PG. It requires a divalent metal cation cofactor.

References
PMID 15057822, PMID 22673903, PMID 15489334, PMID 15632090